Carotenoid biosynthesis in an organism or community that the file does not name
Subsystem of allOutput (diCenzo-GC/S_meliloti_pSymA_swapping), a genome-scale metabolic model of an organism or community that the file does not name. It holds 3 reactions and 1 gene.
The model file names no subsystems; reactions are grouped by the subsystem or pathway that their identifiers have in BiGG, VMH, KEGG or MetaCyc, so a group may be only a fragment of its pathway.

1. Geranylgeranyl-diphosphate:geranylgeranyl-diphosphate, EC 2.5.1.32, 2.5.1.99
   2 Geranylgeranyl diphosphate => PPi + Prephytoene diphosphate  (cytosol)
   Genes: Annotated_BL225C.CDS.8313

2. prephytoene diphosphate:geranylgeranyl-diphosphate, EC 2.5.1.32
   Prephytoene diphosphate => PPi + 15-cis-Phytoene  (cytosol)
   Genes: Annotated_BL225C.CDS.8313

3. prephytoene diphosphate:geranylgeranyl-diphosphate, EC 2.5.1.32
   Prephytoene diphosphate => PPi + Phytoene  (cytosol)
   Genes: Annotated_BL225C.CDS.8313